One subsystem of KBase model GCF_000240075.2, a genome-scale metabolic model of Flavobacterium columnare ATCC 49512: 22 reactions and 14 genes.
The model file names no subsystems; reactions are grouped by the subsystem or pathway that their identifiers have in BiGG, VMH, KEGG or MetaCyc, so a group may be only a fragment of its pathway.

- NAD + 2-methyl-3-hydroxy-butyryl-CoA <=> NADH + H+ + 2-Methylacetoacetyl-CoA in the cytosol. (2S,3S)-3-hydroxy-2-methylbutanoyl-CoA:NAD+ oxidoreductase (EC 1.1.1.178, 1.1.1.35), encoded by FCOL_RS06020. KEGG R04203.
- Acetyl-CoA + Propionyl-CoA <=> CoA + 2-Methylacetoacetyl-CoA in the cytosol. acetyl-CoA:propanoyl-CoA 2-C-acetyltransferase (EC 2.3.1.16, 2.3.1.9), encoded by FCOL_RS06015. KEGG R00927.
- Dihydrolipoamide + Isobutyryl-CoA <=> CoA + S-(2-Methylpropionyl)-dihydrolipoamide in the cytosol. 2-methylpropanoyl-CoA:enzyme N6-(dihydrolipoyl)lysine S-(2-methylpropanoyl)transferase (EC 2.3.1.168), encoded by FCOL_RS12435. KEGG R02662.
- Lipoamide + 2-Methyl-1-hydroxypropyl-TPP <=> TPP + S-(2-Methylpropionyl)-dihydrolipoamide in the cytosol. rxn07431 (EC 1.2.4.4), encoded by FCOL_RS05940 and FCOL_RS01835. KEGG R07600.
- TPP + H+ + 3MOP <=> CO2 + 2-Methyl-1-hydroxybutyl-TPP in the cytosol. rxn07434 (EC 1.2.4.4), encoded by FCOL_RS05940 and FCOL_RS01835. KEGG R07603.
- Lipoamide + 2-Methyl-1-hydroxybutyl-TPP <=> TPP + S-(2-Methylbutanoyl)-dihydrolipoamide-E in the cytosol. rxn07435 (EC 1.2.4.4), encoded by FCOL_RS05940 and FCOL_RS01835. KEGG R07604.
- Lipoamide + 3-Methyl-1-hydroxybutyl-TPP <=> TPP + S-(3-Methylbutanoyl)-dihydrolipoamide-E in the cytosol. rxn07433 (EC 1.2.4.4), encoded by FCOL_RS05940 and FCOL_RS01835. KEGG R07602.
- TPP + H+ + 3-Methyl-2-oxobutanoate <=> CO2 + 2-Methyl-1-hydroxypropyl-TPP in the cytosol. rxn07430 (EC 1.2.4.4), encoded by FCOL_RS05940 and FCOL_RS01835. KEGG R07599.
- TPP + H+ + 4MOP <=> CO2 + 3-Methyl-1-hydroxybutyl-TPP in the cytosol. rxn07432 (EC 1.2.4.4), encoded by FCOL_RS05940 and FCOL_RS01835. KEGG R07601.
- Dihydrolipoamide + Isovaleryl-CoA <=> CoA + S-(3-Methylbutanoyl)-dihydrolipoamide-E in the cytosol. 3-methylbutanoyl-CoA:enzyme N6-(dihydrolipoyl)lysine S-(3-methylbutanoyl)transferase (EC 2.3.1.168), encoded by FCOL_RS12435. KEGG R04097.
- Dihydrolipoamide + 2-Methylbutyryl-CoA <=> CoA + S-(2-Methylbutanoyl)-dihydrolipoamide-E in the cytosol. (S)-2-methylbutanoyl-CoA:enzyme N6-(dihydrolipoyl)lysine S-(2-methylbutanoyl)transferase (EC 2.3.1.168), encoded by FCOL_RS12435. KEGG R03174.
- HMG-CoA <=> H2O + 3-Methylglutaconyl-CoA in the cytosol. (S)-3-Hydroxy-3-methylglutaryl-CoA hydro-lyase (trans-3-methylglutaconyl-CoA-forming) (EC 4.2.1.18), encoded by FCOL_RS13780. KEGG R02085.
- ATP + H2CO3 + Dimethylacryloyl-CoA <=> ADP + Phosphate + H+ + 3-Methylglutaconyl-CoA in the cytosol. 3-Methylcrotonoyl-CoA:carbon-dioxide ligase (ADP-forming) (EC 6.4.1.4), encoded by FCOL_RS06245. KEGG R04138.
- 2-Oxoglutarate + L-Isoleucine <=> L-Glutamate + 3MOP in the cytosol. L-Isoleucine:2-oxoglutarate aminotransferase (EC 2.6.1.42), encoded by FCOL_RS12815 and FCOL_RS00460. KEGG R02199.
- 2-Oxoglutarate + L-Valine <=> L-Glutamate + 3-Methyl-2-oxobutanoate in the cytosol. L-Valine:2-oxoglutarate aminotransferase (EC 2.6.1.42, 2.6.1.6), encoded by FCOL_RS00460 and FCOL_RS12815. KEGG R01214.
- 2-Oxoglutarate + L-Leucine <=> L-Glutamate + 4MOP in the cytosol. L-Leucine:2-oxoglutarate aminotransferase (EC 2.6.1.42, 2.6.1.6, 2.6.1.67), encoded by FCOL_RS12815 and FCOL_RS00460. KEGG R01090.
- H2O + NAD + L-Leucine <=> NADH + NH3 + H+ + 4MOP in the cytosol. L-leucine:NAD+ oxidoreductase(deaminating) (EC 1.4.1.9), encoded by FCOL_RS00585. KEGG R01088.
- H2O + NAD + L-Valine <=> NADH + NH3 + H+ + 3-Methyl-2-oxobutanoate in the cytosol. L-Valine:NAD+ oxidoreductase(deaminating) (EC 1.4.1.-, 1.4.1.23, 1.4.1.9), encoded by FCOL_RS00585. KEGG R01434.
- H2O + Methacrylyl-CoA <=> (S)-3-Hydroxyisobutyryl-CoA in the cytosol. (S)-3-Hydroxyisobutyryl-CoA hydro-lyase (EC 4.2.1.17), encoded by FCOL_RS09750. KEGG R04224.
- 2-methyl-3-hydroxy-butyryl-CoA <=> H2O + Tiglyl-CoA in the cytosol. (2S,3S)-3-Hydroxy-2-methylbutanoyl-CoA hydro-liase (EC 4.2.1.17), encoded by FCOL_RS09750 or FCOL_RS06020. KEGG R04204.
- L-methylmalonyl-CoA <=> Succinyl-CoA in the cytosol. (R)-Methylmalonyl-CoA CoA-carbonylmutase (EC 5.4.99.2), encoded by FCOL_RS07740 and FCOL_RS06100 and FCOL_RS07735. KEGG R00833.
- FADH2 + Dimethylacryloyl-CoA => FAD + H+ + Isovaleryl-CoA in the cytosol. 3-Methylbutanoyl-CoA:(acceptor) 2,3-oxidoreductase (EC 1.3.8.4, 1.3.99.10, 1.3.99.3), no gene assigned. KEGG R04095.

Genes: FCOL_RS05940, FCOL_RS01835, FCOL_RS06020, FCOL_RS12435, FCOL_RS13780, FCOL_RS12815, FCOL_RS00460, FCOL_RS00585, FCOL_RS09750, FCOL_RS07740, FCOL_RS06100, FCOL_RS07735, FCOL_RS06245, FCOL_RS06015

Subsystem: Valine, leucine and isoleucine degradation